AGORA2 Blautia torques ERR1022479: Cholesterol metabolism
Organism: Blautia torques ERR1022479
4 reactions and 8 genes.

- Dimethylallyl diphosphate + Isopentenyl diphosphate → Geranyl diphosphate + Diphosphate in the cytosol. Dimethylallyltranstransferase (EC 2.5.1.1), encoded by unknown gene and (ERR1022479.contigs.RAST.CDS.3481 or ERR1022479.contigs.RAST.CDS.3039) and unknown genes.
- Geranyl diphosphate + Isopentenyl diphosphate → Farnesyl diphosphate + Diphosphate in the cytosol. Geranyltranstransferase (EC 2.5.1.10), encoded by unknown genes and (ERR1022479.contigs.RAST.CDS.3039 or ERR1022479.contigs.RAST.CDS.3481) and unknown gene.
- Farnesyl diphosphate + Isopentenyl diphosphate → 2-trans,6-trans,10-trans-geranylgeranyl diphosphate(3-) + Diphosphate in the cytosol. Farnesyltranstransferase (EC 2.5.1.29), encoded by ERR1022479.contigs.RAST.CDS.4335 or ERR1022479.contigs.RAST.CDS.1600 or ERR1022479.contigs.RAST.CDS.2683 or ERR1022479.contigs.RAST.CDS.5582.
- Farnesyl diphosphate + Isopentenyl diphosphate → Diphosphate + trans,trans,cis-Geranylgeranyl diphosphate in the cytosol. Farnesyltranstransferase (Trans, Trans, Cis-Geranylgeranyl Diphosphate-Generating) (EC 2.5.1.-), encoded by ERR1022479.contigs.RAST.CDS.1895 or ERR1022479.contigs.RAST.CDS.1295.